One subsystem of S. cerevisiae genome-scale model (karinsasaki/metabolic-networks-modelling), a genome-scale metabolic model of Saccharomyces cerevisiae S288C: 4 reactions and 4 genes.

1. L-asparaginase 2, EC 3.5.1.1
   L-asparagine_C4H8N2O3 → L-aspartate_C4H7NO4 + NH3_H3N  (cytosol)
   Genes: ASP3-1

2. L-asparaginase 2, EC 3.5.1.1
   L-asparagine_C4H8N2O3 → L-aspartate_C4H7NO4 + NH3_H3N  (cytosol)
   Genes: ASP3-3

3. L-asparaginase 2, EC 3.5.1.1
   L-asparagine_C4H8N2O3 → L-aspartate_C4H7NO4 + NH3_H3N  (cytosol)
   Genes: ASP3-4

4. L-asparaginase 1, EC 3.5.1.1
   L-asparagine_C4H8N2O3 → L-aspartate_C4H7NO4 + NH3_H3N  (cytosol)
   Genes: ASP1

Genes: ASP3-1, ASP3-3, ASP3-4, ASP1

Subsystem: Asparagine metabolism